Biosynthesis of amino acids - Eurypyga helias (sunbittern)
KEGG pathway ehs01230
Organism: Eurypyga helias (sunbittern) (Eukaryotes > Animals > Birds > other Neoaves)
Projected from a reference pathway through KEGG orthologs, so not all of it need apply to this organism.
Class: Pathway map

Glycolysis, core module involving three-carbon compounds (module M00002, complete in this genome):
(1) Glycerone phosphate <=> D-Glyceraldehyde 3-phosphate. D-Glyceraldehyde 3-phosphate <=> Glycerone phosphate (R01015, EC 5.3.1.1). Catalysed by triosephosphate isomerase (TIM): TPI1 (104507646).
(2) D-Glyceraldehyde 3-phosphate <=> 3-Phospho-D-glyceroyl phosphate. D-Glyceraldehyde 3-phosphate + Orthophosphate + NAD+ <=> 3-Phospho-D-glyceroyl phosphate + NADH + H+ (R01061, EC 1.2.1.12). Catalysed by glyceraldehyde 3-phosphate dehydrogenase (phosphorylating): GAPDH (104515703).
(3) 3-Phospho-D-glyceroyl phosphate <=> 3-Phospho-D-glycerate. ATP + 3-Phospho-D-glycerate <=> ADP + 3-Phospho-D-glyceroyl phosphate (R01512, EC 2.7.2.3). Catalysed by phosphoglycerate kinase: PGK1 (104506735).
(4) 3-Phospho-D-glycerate <=> 2-Phospho-D-glycerate. 2-Phospho-D-glycerate <=> 3-Phospho-D-glycerate (R01518, EC 5.4.2.11). Catalysed by 2,3-bisphosphoglycerate-dependent phosphoglycerate mutase: 104515709.
(5) 2-Phospho-D-glycerate <=> Phosphoenolpyruvate. 2-Phospho-D-glycerate <=> Phosphoenolpyruvate + H2O (R00658, EC 4.2.1.11). Catalysed by enolase 1/2/3: ENO1 (104504150), 104516419; enolase 4: ENO4 (104504007).
(6) Phosphoenolpyruvate => Pyruvate. ATP + Pyruvate <=> ADP + Phosphoenolpyruvate (R00200, EC 2.7.1.40). Catalysed by pyruvate kinase: 104516144.

Pentose phosphate pathway, non-oxidative phase, fructose-6P => ribose-5P (module M00007, complete in this genome):
(1) D-Fructose 6-phosphate + D-Glyceraldehyde 3-phosphate <=> D-Erythrose 4-phosphate + D-Xylulose 5-phosphate (R01067, EC 2.2.1.1). Catalysed by transketolase: 104505952.
(2) D-Erythrose 4-phosphate + D-Fructose 6-phosphate <=> Sedoheptulose 7-phosphate + D-Glyceraldehyde 3-phosphate. Sedoheptulose 7-phosphate + D-Glyceraldehyde 3-phosphate <=> D-Erythrose 4-phosphate + D-Fructose 6-phosphate (R08575, EC 2.2.1.2). Catalysed by transaldolase: TALDO1 (104504283).
(3) Sedoheptulose 7-phosphate + D-Glyceraldehyde 3-phosphate <=> D-Ribose 5-phosphate + D-Xylulose 5-phosphate (R01641, EC 2.2.1.1). Catalysed by transketolase: 104505952.
(4) D-Xylulose 5-phosphate <=> D-Ribulose 5-phosphate. D-Ribulose 5-phosphate <=> D-Xylulose 5-phosphate (R01529, EC 5.1.3.1). Catalysed by ribulose-phosphate 3-epimerase: RPE (104507835).
(5) D-Ribulose 5-phosphate <=> D-Ribose 5-phosphate. D-Ribose 5-phosphate <=> D-Ribulose 5-phosphate (R01056, EC 5.3.1.6). Catalysed by ribose 5-phosphate isomerase A: RPIA (104504502).

Proline biosynthesis, glutamate => proline (module M00015, complete in this genome):
(1) L-Glutamate => L-Glutamyl 5-phosphate. ATP + L-Glutamate <=> ADP + L-Glutamyl 5-phosphate (R00239, EC 2.7.2.11). Catalysed by delta-1-pyrroline-5-carboxylate synthetase: ALDH18A1 (104503432).
(2) L-Glutamyl 5-phosphate => L-Glutamate 5-semialdehyde. L-Glutamate 5-semialdehyde + Orthophosphate + NADP+ <=> L-Glutamyl 5-phosphate + NADPH + H+ (R03313, EC 1.2.1.41). Catalysed by delta-1-pyrroline-5-carboxylate synthetase: ALDH18A1.
(3) L-Glutamate 5-semialdehyde => (S)-1-Pyrroline-5-carboxylate. L-Glutamate 5-semialdehyde <=> (S)-1-Pyrroline-5-carboxylate + H2O (R03314). Non-enzymatic.
(4) (S)-1-Pyrroline-5-carboxylate => L-Proline. L-Proline + NADP+ <=> (S)-1-Pyrroline-5-carboxylate + NADPH + H+ (R01251, EC 1.5.1.2). Catalysed by pyrroline-5-carboxylate reductase: 104511563, PYCR3 (104516474).

Cysteine biosynthesis, homocysteine + serine => cysteine (module M00338, complete in this genome):
(1) L-Serine + L-Homocysteine => L-Cystathionine. L-Serine + L-Homocysteine <=> L-Cystathionine + H2O (R01290, EC 4.2.1.22). Catalysed by cystathionine beta-synthase: 104513958, 104513959.
(2) L-Cystathionine => L-Cysteine. L-Cystathionine + H2O <=> L-Cysteine + Ammonia + 2-Oxobutanoate (R01001, EC 4.4.1.1). Catalysed by cystathionine gamma-lyase: CTH (104502896).

Urea cycle (module M00029, partly present):
(1) Ammonia => Carbamoyl phosphate. 2 ATP + Ammonia + CO2 + H2O <=> 2 ADP + Orthophosphate + Carbamoyl phosphate (R00149, EC 6.3.4.16). Catalysed by carbamoyl-phosphate synthase (ammonia): 104510972.
(2) Carbamoyl phosphate + L-Ornithine => L-Citrulline. Carbamoyl phosphate + L-Ornithine <=> Orthophosphate + L-Citrulline (R01398, EC 2.1.3.3). Catalysed by ornithine carbamoyltransferase: OTC (104512729).
(3) L-Citrulline + L-Aspartate => N-(L-Arginino)succinate. Reaction R01954. No gene is listed for this step.
(4) N-(L-Arginino)succinate => L-Arginine + Fumarate. Reaction R01086. No gene is listed for this step.
(5) L-Arginine => L-Ornithine + Urea. L-Arginine + H2O <=> L-Ornithine + Urea (R00551, EC 3.5.3.1). Catalysed by arginase: ARG2 (104503878).

Citrate cycle, first carbon oxidation, oxaloacetate => 2-oxoglutarate (module M00010, partly present):
(1) Oxaloacetate + Acetyl-CoA => Citrate. Reaction R00351. No gene is listed for this step.
(2) Citrate => Isocitrate. Citrate <=> cis-Aconitate + H2O (R01325, EC 4.2.1.3). Catalysed by aconitate hydratase: ACO1 (104510476), ACO2 (104512312). Then: Isocitrate <=> cis-Aconitate + H2O (R01900, EC 4.2.1.3). Catalysed by aconitate hydratase: ACO1, ACO2. Alternatively: Citrate <=> Isocitrate (R01324, EC 4.2.1.3). Catalysed by aconitate hydratase: ACO1, ACO2.
(3) Isocitrate => 2-Oxoglutarate. Isocitrate + NADP+ <=> Oxalosuccinate + NADPH + H+ (R01899, EC 1.1.1.42). Catalysed by isocitrate dehydrogenase: IDH1 (104510624). Then: Oxalosuccinate <=> 2-Oxoglutarate + CO2 (R00268, EC 1.1.1.42). Catalysed by isocitrate dehydrogenase: IDH1. Alternatively: Isocitrate + NADP+ <=> 2-Oxoglutarate + CO2 + NADPH + H+ (R00267, EC 1.1.1.42). Catalysed by isocitrate dehydrogenase: IDH1. Alternatively: Isocitrate + NAD+ <=> 2-Oxoglutarate + CO2 + NADH + H+ (R00709, EC 1.1.1.41). Catalysed by isocitrate dehydrogenase (NAD+): IDH3A (104517135).

Serine biosynthesis, glycerate-3P => serine (module M00020, partly present):
(1) 3-Phospho-D-glycerate <=> 3-Phosphonooxypyruvate. Reaction R01513. No gene is listed for this step.
(2) 3-Phosphonooxypyruvate <=> O-Phospho-L-serine. O-Phospho-L-serine + 2-Oxoglutarate <=> 3-Phosphonooxypyruvate + L-Glutamate (R04173, EC 2.6.1.52). Catalysed by phosphoserine aminotransferase: PSAT1 (104510488).
(3) O-Phospho-L-serine => L-Serine. O-Phospho-L-serine + H2O <=> L-Serine + Orthophosphate (R00582, EC 3.1.3.3). Catalysed by phosphoserine phosphatase: PSPH (104507398).

Further reactions:
3-Methyl-2-oxobutanoic acid <=> L-Valine. L-Valine + 2-Oxoglutarate <=> 3-Methyl-2-oxobutanoic acid + L-Glutamate (R01214, EC 2.6.1.42). Catalysed by branched-chain amino acid aminotransferase: BCAT1 (104513889).
(S)-3-Methyl-2-oxopentanoic acid <=> L-Isoleucine. L-Isoleucine + 2-Oxoglutarate <=> (S)-3-Methyl-2-oxopentanoic acid + L-Glutamate (R02199, EC 2.6.1.42). Catalysed by branched-chain amino acid aminotransferase: BCAT1.
L-Homocysteine => L-Methionine. 5-Methyltetrahydrofolate + L-Homocysteine <=> Tetrahydrofolate + L-Methionine (R00946, EC 2.1.1.13). Catalysed by 5-methyltetrahydrofolate--homocysteine methyltransferase: MTR (104512422).
L-Threonine => 2-Oxobutanoate. L-Threonine <=> 2-Oxobutanoate + Ammonia (R00996, EC 4.3.1.19). Catalysed by threonine dehydratase: SRR (104509285).
L-Methionine => S-Adenosyl-L-methionine. Orthophosphate + Diphosphate + S-Adenosyl-L-methionine <=> ATP + L-Methionine + H2O (R00177, EC 2.5.1.6). Catalysed by S-adenosylmethionine synthetase: 104502858, 104507903, MAT2B (104516555).
D-Fructose 6-phosphate <=> D-Fructose 1,6-bisphosphate. ATP + D-Fructose 6-phosphate <=> ADP + D-Fructose 1,6-bisphosphate (R00756, EC 2.7.1.11). Catalysed by 6-phosphofructokinase 1: PFKP (104506621), 104517395.
D-Fructose 1,6-bisphosphate <=> D-Glyceraldehyde 3-phosphate. D-Fructose 1,6-bisphosphate <=> Glycerone phosphate + D-Glyceraldehyde 3-phosphate (R01068, EC 4.1.2.13). Catalysed by fructose-bisphosphate aldolase, class I: ALDOB (104509020), 104516146.
Phenylpyruvate => L-Phenylalanine. L-Phenylalanine + 2-Oxoglutarate <=> Phenylpyruvate + L-Glutamate (R00694, EC 2.6.1.1). Catalysed by aspartate aminotransferase, cytoplasmic: GOT1 (104504362); aspartate aminotransferase, mitochondrial: GOT2 (104503842).
3-(4-Hydroxyphenyl)pyruvate => L-Tyrosine. L-Tyrosine + 2-Oxoglutarate <=> 3-(4-Hydroxyphenyl)pyruvate + L-Glutamate (R00734, EC 2.6.1.1). Catalysed by aspartate aminotransferase, cytoplasmic: GOT1; aspartate aminotransferase, mitochondrial: GOT2.
D-Ribose 5-phosphate => 5-Phospho-alpha-D-ribose 1-diphosphate. ATP + D-Ribose 5-phosphate <=> AMP + 5-Phospho-alpha-D-ribose 1-diphosphate (R01049, EC 2.7.6.1). Catalysed by ribose-phosphate pyrophosphokinase: 104504798.
L-Aspartate <=> Oxaloacetate. L-Aspartate + 2-Oxoglutarate <=> Oxaloacetate + L-Glutamate (R00355, EC 2.6.1.1). Catalysed by aspartate aminotransferase, cytoplasmic: GOT1; aspartate aminotransferase, mitochondrial: GOT2.
L-Glutamate => L-Glutamine. ATP + L-Glutamate + Ammonia <=> ADP + Orthophosphate + L-Glutamine (R00253, EC 6.3.1.2). Catalysed by glutamine synthetase: 104505630, GLUL (104512049).
Glycine <=> L-Serine. 5,10-Methylenetetrahydrofolate + Glycine + H2O <=> Tetrahydrofolate + L-Serine (R00945, EC 2.1.2.1). Catalysed by glycine hydroxymethyltransferase: SHMT1 (104512385).
L-Serine => Pyruvate. L-Serine <=> Pyruvate + Ammonia (R00220, EC 4.3.1.19). Catalysed by threonine dehydratase: SRR.
2-Oxoglutarate <=> L-Glutamate. L-Alanine + 2-Oxoglutarate <=> Pyruvate + L-Glutamate (R00258, EC 2.6.1.2). Catalysed by alanine transaminase: GPT2 (104503819).
(S)-1-Pyrroline-5-carboxylate => L-Proline. L-Proline + NAD+ <=> (S)-1-Pyrroline-5-carboxylate + NADH + H+ (R01248, EC 1.5.1.2). Catalysed by pyrroline-5-carboxylate reductase: 104511563, PYCR3.
L-Phenylalanine => L-Tyrosine. Tetrahydrobiopterin + L-Phenylalanine + Oxygen <=> Dihydrobiopterin + L-Tyrosine + H2O (R01795, EC 1.14.16.1). Catalysed by phenylalanine-4-hydroxylase: PAH (104512646).
L-Leucine <=> 4-Methyl-2-oxopentanoate. L-Leucine + 2-Oxoglutarate <=> 4-Methyl-2-oxopentanoate + L-Glutamate (R01090, EC 2.6.1.42). Catalysed by branched-chain amino acid aminotransferase: BCAT1.

Modules complete in this genome:
Cysteine biosynthesis, homocysteine + serine => cysteine (M00338)
Glycolysis, core module involving three-carbon compounds (M00002)
PRPP biosynthesis, ribose-5P => PRPP (M00005)
Pentose phosphate pathway, non-oxidative phase, fructose-6P => ribose-5P (M00007)
Proline biosynthesis, glutamate => proline (M00015)
